EMBL GEMs Arsenophonus endosymbiont str Hangzhou of Nilaparvata lugens: Aromatic Acid Breakdown
Organism: Arsenophonus endosymbiont str Hangzhou of Nilaparvata lugens
3 reactions and 4 genes.
The model file names no subsystems; reactions are grouped by the subsystem or pathway that their identifiers have in BiGG, VMH, KEGG or MetaCyc, so a group may be only a fragment of its pathway.

1. HPA permease
   H+ [periplasm] + 3 Hydroxyphenylacetic acid [periplasm] → H+ [cytosol] + 3 Hydroxyphenylacetic acid [cytosol]
   Genes: WP_032114965.1

2. HPA monooxygenase, EC 1.14.14.9
   H+ + NADH + O2 + 3 Hydroxyphenylacetic acid → H2O + NAD+ + 3-4-Dihydroxyphenylacetate  (cytosol)

3. Phenylacetic acid transport via outer membrane porin
   Phenylacetic acid [extracellular space] ⇌ Phenylacetic acid [periplasm]
   Genes: WP_032115020.1 or WP_032116365.1 or WP_052044974.1

Genes: WP_032114965.1, WP_032115020.1, WP_032116365.1, WP_052044974.1